Pathway: Pentose phosphate pathway - Amycolatopsis sp. AA4
KEGG pathway amyc00030
Organism: Amycolatopsis sp. AA4 (Prokaryotes > Bacteria > Actinomycetota > Amycolatopsis)
Projected from a reference pathway through KEGG orthologs, so not all of it need apply to this organism.
Class: Metabolism > Carbohydrate metabolism

[Pentose phosphate pathway (Pentose phosphate cycle) (module M00004, complete in this genome)]
1) beta-D-Glucose 6-phosphate => D-Glucono-1,5-lactone 6-phosphate. beta-D-Glucose 6-phosphate + NADP+ <=> D-Glucono-1,5-lactone 6-phosphate + NADPH + H+ (R02736, EC 1.1.1.363, 1.1.1.49). Catalysed by glucose-6-phosphate 1-dehydrogenase: CU254_11725. Alternatively: beta-D-Glucose 6-phosphate + NAD+ <=> D-Glucono-1,5-lactone 6-phosphate + NADH + H+ (R10907, EC 1.1.1.363). Catalysed by glucose-6-phosphate 1-dehydrogenase: CU254_11725.
2) D-Glucono-1,5-lactone 6-phosphate => 6-Phospho-D-gluconate. D-Glucono-1,5-lactone 6-phosphate + H2O <=> 6-Phospho-D-gluconate (R02035, EC 3.1.1.31). Catalysed by 6-phosphogluconolactonase: pgl (CU254_11715); 6-phosphogluconolactonase: CU254_37855, CU254_22575.
3) 6-Phospho-D-gluconate => D-Ribulose 5-phosphate. 6-Phospho-D-gluconate + NADP+ <=> D-Ribulose 5-phosphate + CO2 + NADPH + H+ (R01528, EC 1.1.1.44). Catalysed by 6-phosphogluconate dehydrogenase: gnd (CU254_39290), CU254_00725. Alternatively: 6-Phospho-D-gluconate + NAD+ <=> D-Ribulose 5-phosphate + CO2 + NADH + H+ (R10221, EC 1.1.1.343). Catalysed by 6-phosphogluconate dehydrogenase: gnd, CU254_00725.
4) D-Ribulose 5-phosphate <=> D-Xylulose 5-phosphate (R01529, EC 5.1.3.1). Catalysed by ribulose-phosphate 3-epimerase: CU254_41070, rpe (CU254_11595).
5) From the product of step 3: D-Ribulose 5-phosphate <=> D-Ribose 5-phosphate. D-Ribose 5-phosphate <=> D-Ribulose 5-phosphate (R01056, EC 5.3.1.6). Catalysed by ribose 5-phosphate isomerase B: CU254_27520, CU254_36085.
6) D-Ribose 5-phosphate + D-Xylulose 5-phosphate <=> Sedoheptulose 7-phosphate + D-Glyceraldehyde 3-phosphate. Sedoheptulose 7-phosphate + D-Glyceraldehyde 3-phosphate <=> D-Ribose 5-phosphate + D-Xylulose 5-phosphate (R01641, EC 2.2.1.1). Catalysed by transketolase: CU254_09235, CU254_09240, CU254_11740.
7) Sedoheptulose 7-phosphate + D-Glyceraldehyde 3-phosphate <=> D-Erythrose 4-phosphate + D-Fructose 6-phosphate (R08575, EC 2.2.1.2). Catalysed by transaldolase: tal (CU254_11735).
8) D-Erythrose 4-phosphate + D-Xylulose 5-phosphate <=> D-Fructose 6-phosphate + D-Glyceraldehyde 3-phosphate. D-Fructose 6-phosphate + D-Glyceraldehyde 3-phosphate <=> D-Erythrose 4-phosphate + D-Xylulose 5-phosphate (R01067, EC 2.2.1.1). Catalysed by transketolase: CU254_09235, CU254_09240, CU254_11740.
9) D-Fructose 6-phosphate <=> alpha-D-Glucose 6-phosphate. alpha-D-Glucose 6-phosphate <=> D-Fructose 6-phosphate (R13199, EC 5.3.1.9). Catalysed by glucose-6-phosphate isomerase: CU254_11730.
10) alpha-D-Glucose 6-phosphate <=> beta-D-Glucose 6-phosphate (R02739, EC 5.3.1.9). Catalysed by glucose-6-phosphate isomerase: CU254_11730.

[Entner-Doudoroff pathway, glucose-6P => glyceraldehyde-3P + pyruvate (module M00008, complete in this genome)]
1) beta-D-Glucose 6-phosphate => D-Glucono-1,5-lactone 6-phosphate. Reaction R02736 (CU254_11725), as in step 1 of module M00004.
2) D-Glucono-1,5-lactone 6-phosphate => 6-Phospho-D-gluconate. Reaction R02035 (pgl, CU254_37855, CU254_22575), as in step 2 of module M00004.
3) 6-Phospho-D-gluconate => 2-Dehydro-3-deoxy-6-phospho-D-gluconate. 6-Phospho-D-gluconate <=> 2-Dehydro-3-deoxy-6-phospho-D-gluconate + H2O (R02036, EC 4.2.1.12). Catalysed by phosphogluconate dehydratase: CU254_09570.
4) 2-Dehydro-3-deoxy-6-phospho-D-gluconate <=> D-Glyceraldehyde 3-phosphate + Pyruvate (R05605, EC 4.1.2.14). Catalysed by 2-dehydro-3-deoxyphosphogluconate aldolase / (4S)-4-hydroxy-2-oxoglutarate aldolase: CU254_09565, CU254_37850.

[Formaldehyde assimilation, ribulose monophosphate pathway (module M00345, partly present)]
1) D-Ribulose 5-phosphate + Formaldehyde <=> D-arabino-Hex-3-ulose 6-phosphate. Reaction R05338. No gene is listed for this step.
2) D-arabino-Hex-3-ulose 6-phosphate <=> D-Fructose 6-phosphate. Reaction R05339. No gene is listed for this step.
3) D-Fructose 6-phosphate => D-Fructose 1,6-bisphosphate. ATP + D-Fructose 6-phosphate <=> ADP + D-Fructose 1,6-bisphosphate (R00756, EC 2.7.1.11). Catalysed by ATP-dependent phosphofructokinase / diphosphate-dependent phosphofructokinase: CU254_10110.
4) D-Fructose 1,6-bisphosphate <=> D-Glyceraldehyde 3-phosphate. D-Fructose 1,6-bisphosphate <=> Glycerone phosphate + D-Glyceraldehyde 3-phosphate (R01068, EC 4.1.2.13). Catalysed by fructose-bisphosphate aldolase, class II: CU254_38050, CU254_16375.

[Further reactions]
D-Ribose 5-phosphate <=> 5-Phospho-alpha-D-ribose 1-diphosphate. ATP + D-Ribose 5-phosphate <=> AMP + 5-Phospho-alpha-D-ribose 1-diphosphate (R01049, EC 2.7.6.1). Catalysed by ribose-phosphate pyrophosphokinase: CU254_33805, CU254_39725.
2-Dehydro-3-deoxy-D-gluconate => 2-Dehydro-3-deoxy-6-phospho-D-gluconate. ATP + 2-Dehydro-3-deoxy-D-gluconate <=> ADP + 2-Dehydro-3-deoxy-6-phospho-D-gluconate (R01541, EC 2.7.1.45). Catalysed by 2-dehydro-3-deoxygluconokinase: CU254_22555.
D-Fructose 6-phosphate <=> D-Fructose 1,6-bisphosphate. Diphosphate + D-Fructose 6-phosphate <=> Orthophosphate + D-Fructose 1,6-bisphosphate (R00764, EC 2.7.1.90). Catalysed by ATP-dependent phosphofructokinase / diphosphate-dependent phosphofructokinase: CU254_10110.
D-Fructose 1,6-bisphosphate => D-Fructose 6-phosphate. D-Fructose 1,6-bisphosphate + H2O <=> D-Fructose 6-phosphate + Orthophosphate (R00762, EC 3.1.3.11). Catalysed by fructose-1,6-bisphosphatase II: glpX (CU254_32845).
alpha-D-Glucose 6-phosphate <=> beta-D-Fructose 6-phosphate (R02740, EC 5.3.1.9). Catalysed by glucose-6-phosphate isomerase: CU254_11730.
D-Gluconic acid => 6-Phospho-D-gluconate. ATP + D-Gluconic acid <=> ADP + 6-Phospho-D-gluconate (R01737, EC 2.7.1.12). Catalysed by gluconokinase: CU254_04225.
D-Ribose <=> D-Ribose 5-phosphate. ATP + D-Ribose <=> ADP + D-Ribose 5-phosphate (R01051, EC 2.7.1.15). Catalysed by ribokinase: CU254_39090, CU254_20900, CU254_25290.
2-Deoxy-D-ribose 5-phosphate <=> D-Glyceraldehyde 3-phosphate. 2-Deoxy-D-ribose 5-phosphate <=> D-Glyceraldehyde 3-phosphate + Acetaldehyde (R01066, EC 4.1.2.4). Catalysed by deoxyribose-phosphate aldolase: deoC (CU254_02980).
Deoxyribose <=> 2-Deoxy-D-ribose 5-phosphate. 2-Deoxy-D-ribose 5-phosphate + ADP <=> Deoxyribose + ATP (R02750, EC 2.7.1.15). Catalysed by ribokinase: CU254_39090, CU254_20900, CU254_25290.

[Modules complete in this genome]
Pentose phosphate pathway (Pentose phosphate cycle) (M00004)
PRPP biosynthesis, ribose-5P => PRPP (M00005)
Pentose phosphate pathway, oxidative phase, glucose-6P => ribulose-5P (M00006)
Pentose phosphate pathway, non-oxidative phase, fructose-6P => ribose-5P (M00007)
Entner-Doudoroff pathway, glucose-6P => glyceraldehyde-3P + pyruvate (M00008)
